A KEGG organism pathway
Organism: Enterobacter sp. E20 (Prokaryotes > Bacteria > Enterobacteria > Enterobacter)
Derived from the reference map by orthology, which does not show that the pathway is active here.
Only part of this genome's gene assignments is listed here.

Reaction sequence 1 (genes listed for only part of it)
1) D-Glucose 1-phosphate => ADP-glucose. ATP + D-Glucose 1-phosphate <=> Diphosphate + ADP-glucose (R00948, EC 2.7.7.27). Catalysed by glucose-1-phosphate adenylyltransferase: glgC (NI40_020745).
2) ADP-glucose => Amylose. ADP-glucose + Amylose <=> ADP + Amylose (R02421, EC 2.4.1.21). Catalysed by starch synthase: glgA (NI40_020740).
3) Amylose => Starch. Reaction R02110.
4) Starch => Maltodextrin. Starch + n H2O <=> (n+1) Maltodextrin (R11261, EC 3.2.1.68). Catalysed by isoamylase: NI40_011355.
5) Maltodextrin <=> 1-alpha-D-[(1->4)-alpha-D-Glucosyl](n-1)-alpha-D-glucopyranoside. Reaction R01824.
6) 1-alpha-D-[(1->4)-alpha-D-Glucosyl](n-1)-alpha-D-glucopyranoside => alpha,alpha-Trehalose. Reaction R11256.

Further reactions
- D-Glucose 1-phosphate => UDP-glucose. UTP + D-Glucose 1-phosphate <=> Diphosphate + UDP-glucose (R00289, EC 2.7.7.9). Catalysed by UTP--glucose-1-phosphate uridylyltransferase: NI40_014580.
- Starch => D-Glucose 1-phosphate. Starch + Orthophosphate <=> Amylose + D-Glucose 1-phosphate (R02111, EC 2.4.1.1). Catalysed by glycogen phosphorylase: NI40_020705, NI40_020735; 4-alpha-glucanotransferase: malQ (NI40_020700).
- D-Glucose => D-Glucose 6-phosphate. ATP + D-Glucose <=> ADP + D-Glucose 6-phosphate (R00299, EC 2.7.1.2). Catalysed by glucokinase: glk (NI40_015940).
- alpha,alpha-Trehalose => D-Glucose. alpha,alpha-Trehalose + H2O <=> 2 D-Glucose (R00010, EC 3.2.1.28). Catalysed by alpha,alpha-trehalase: treA (NI40_013280), treF (NI40_021005).
- D-Glucose 6-phosphate <=> D-Fructose 6-phosphate (R00771, EC 5.3.1.9). Catalysed by glucose-6-phosphate isomerase: pgi (NI40_001150).
- alpha,alpha'-Trehalose 6-phosphate => D-Glucose + D-Glucose 6-phosphate. H2O + alpha,alpha'-Trehalose 6-phosphate <=> D-Glucose + D-Glucose 6-phosphate (R00837, EC 3.2.1.122, 3.2.1.93). Catalysed by trehalose-6-phosphate hydrolase: NI40_002500; maltose-6'-phosphate glucosidase: NI40_000075, NI40_016495.
- alpha,alpha-Trehalose => alpha,alpha'-Trehalose 6-phosphate. alpha,alpha-Trehalose + Protein N(pi)-phospho-L-histidine <=> alpha,alpha'-Trehalose 6-phosphate + Protein histidine (R02780, EC 2.7.1.201). Catalysed by sugar PTS system EIIA component: NI40_016075; trehalose PTS system EIIBC or EIIBCA component: NI40_002505.
- Cellobiose => D-Glucose. Cellobiose + H2O <=> 2 D-Glucose (R00306, EC 3.2.1.21). Catalysed by beta-glucosidase: NI40_014975.
- Cellobiose => 6-Phospho-beta-D-glucosyl-(1,4)-D-glucose. Protein N(pi)-phospho-L-histidine + Cellobiose <=> Protein histidine + 6-Phospho-beta-D-glucosyl-(1,4)-D-glucose (R11172, EC 2.7.1.205). Catalysed by cellobiose PTS system EIIA component: NI40_000185, NI40_000980, NI40_009190; cellobiose PTS system EIIB component: NI40_000200, NI40_000985, NI40_009180, NI40_010580; cellobiose PTS system EIIC component: NI40_000195, NI40_002985, NI40_006525, NI40_009185, NI40_016255.
- 6-Phospho-beta-D-glucosyl-(1,4)-D-glucose => D-Glucose 6-phosphate + D-Glucose. 6-Phospho-beta-D-glucosyl-(1,4)-D-glucose + H2O <=> D-Glucose + D-Glucose 6-phosphate (R00839, EC 3.2.1.86). Catalysed by 6-phospho-beta-glucosidase: NI40_009200; 6-phospho-beta-glucosidase: NI40_000190, NI40_006520, NI40_016285.
- Cellodextrin => Cellobiose + D-Glucose. Cellodextrin + (n-2) H2O <=> (n-2) D-Glucose + Cellobiose (R02887, EC 3.2.1.21). Catalysed by beta-glucosidase: NI40_014975.
- Starch <=> Dextrin + Maltose (R02112, EC 3.2.1.1). Catalysed by alpha-amylase: malS (NI40_000725), NI40_014065.
- Maltose => Maltose 6'-phosphate. Protein N(pi)-phospho-L-histidine + Maltose <=> Protein histidine + Maltose 6'-phosphate (R04111, EC 2.7.1.208). Catalysed by alpha-glucoside PTS system EIICB component: NI40_000070; sugar PTS system EIIA component: NI40_016075; maltose/glucose PTS system EIICB component: NI40_009795, NI40_016490, NI40_017685.
- Maltose 6'-phosphate => D-Glucose + D-Glucose 6-phosphate. H2O + Maltose 6'-phosphate <=> D-Glucose + D-Glucose 6-phosphate (R00838, EC 3.2.1.122). Catalysed by maltose-6'-phosphate glucosidase: NI40_000075, NI40_016495.
- Maltose => D-Glucose + Amylose. Amylose + n D-Glucose <=> n Maltose (R05196, EC 2.4.1.25). Catalysed by 4-alpha-glucanotransferase: malQ.
- Maltodextrin => Maltose. Maltodextrin + H2O <=> Maltose (R11262, EC 3.2.1.1). Catalysed by alpha-amylase: malS, NI40_014065.
- Sucrose => D-Glucose + D-Fructose. Sucrose + H2O <=> D-Fructose + D-Glucose (R00801, EC 3.2.1.26). Catalysed by beta-fructofuranosidase: NI40_011475.
- Sucrose => Sucrose 6-phosphate. Sucrose + Protein N(pi)-phospho-L-histidine <=> Sucrose 6-phosphate + Protein histidine (R00811, EC 2.7.1.211). Catalysed by sucrose PTS system EIIBCA or EIIBC component: NI40_011480, NI40_016645.
- Sucrose 6-phosphate => D-Fructose + D-Glucose 6-phosphate. Sucrose 6-phosphate + H2O <=> D-Fructose + D-Glucose 6-phosphate (R03921, EC 3.2.1.26). Catalysed by beta-fructofuranosidase: NI40_011475.
- UDP-glucose => Cellulose. UDP-glucose + Cellulose <=> UDP + Cellulose (R02889, EC 2.4.1.12). Catalysed by cellulose synthase (UDP-forming): bcsA (NI40_021085).
- beta-D-Glucoside => D-Glucose. beta-D-Glucoside + H2O <=> D-Glucose + ROH (R03527, EC 3.2.1.21). Catalysed by beta-glucosidase: NI40_014975.

This pathway is Starch and sucrose metabolism - Enterobacter sp. E20.
KEGG pathway enx00500
Class: Metabolism > Carbohydrate metabolism

Modules complete in this genome
- Trehalose biosynthesis, D-glucose-1P => trehalose (M00565)
- Glycogen degradation, glycogen => glucose-6P (M00855)
- Glycogen biosynthesis, glucose-1P => glycogen/starch (M00854)
